Fluorobenzoate degradation in Mycobacterium riyadhense
Subsystem of 486698.10 (emmamglass/ProbioticsAndWomensHealth), a genome-scale metabolic model of Mycobacterium riyadhense. It holds 3 reactions and 7 genes.
The model file names no subsystems; reactions are grouped by the subsystem or pathway that their identifiers have in BiGG, VMH, KEGG or MetaCyc, so a group may be only a fragment of its pathway.
Identifiers like bum:AXG89_18475 are KEGG genes, often of other species, which seem to stand in for this genome's matching genes.

1. 3,5-dibromo-4-hydroxybenzamide hydro-lyase (nitrile-forming), EC 4.2.1.84
   Bromoxynil + H2O ⇌ 3,5-Dibromo-4-hydroxybenzamide  (cytosol)
   Genes: bum:AXG89_18475 or brq:CIT40_15185

2. 5-fluoromuconolactone lactonohydrolase, EC 3.1.1.45
   5-Fluoromuconolactone + H2O ⇌ F- + 2 H+ + Maleylacetate  (cytosol)
   Genes: kal:KALB_5842 or tpx:Turpa_0281 or cap:CLDAP_13410 or mmi:MMAR_1955 or mkn:MKAN_04810

3. 4-fluoromuconolactone lactonohydrolase, EC 3.1.1.45
   4-Fluoromuconolactone + H2O ⇌ 2 H+ + F- + Maleylacetate  (cytosol)
   Genes: kal:KALB_5842 or tpx:Turpa_0281 or cap:CLDAP_13410 or mmi:MMAR_1955 or mkn:MKAN_04810

Genes: bum:AXG89_18475, brq:CIT40_15185, kal:KALB_5842, tpx:Turpa_0281, cap:CLDAP_13410, mmi:MMAR_1955, mkn:MKAN_04810